Lactobacillus mucosae DPC 6426 (Tjmoutinho/Lactobacillus): Terpenoid backbone biosynthesis
Organism: Limosilactobacillus mucosae
9 reactions and 10 genes.
The model file names no subsystems; reactions are grouped by the subsystem or pathway that their identifiers have in BiGG, VMH, KEGG or MetaCyc, so a group may be only a fragment of its pathway.

reaction | equation | compartment | EC | gene rule | PMID
rxn01607_c: ATP:(R)-mevalonate 5-phosphotransferase | ATP + Mevalonic acid <=> ADP + H+ + 5-phosphomevalonate | cytosol | 2.7.1.36 | 97478_._11_._peg_._869 or (97478_._11_._peg_._1565 or 97478_._11_._peg_._1613 or 97478_._11_._peg_._877) | -
rxn02322_c: ATP:(R)-5-phosphomevalonate phosphotransferase | ATP + H+ + 5-phosphomevalonate <=> ADP + 5-diphosphomevalonate | cytosol | 2.7.4.2 | 97478_._11_._peg_._871 | -
rxn00829_c: ATP:(R)-5-diphosphomevalonate carboxy-lyase (adding ATP; isopentenyl-diphosphate-forming) | ATP + 5-diphosphomevalonate => ADP + Phosphate + CO2 + Isopentenyldiphosphate | cytosol | 4.1.1.33 | 97478_._11_._peg_._870 | -
rxn00830_c: Isopentenyl-diphosphate delta3-delta2-isomerase | Isopentenyldiphosphate <=> DMAPP | cytosol | 5.3.3.2 | 97478_._11_._peg_._872 | -
rxn01213_c: Dimethylallyl-diphosphate:isopentenyl-diphosphate | Isopentenyldiphosphate + DMAPP => PPi + H+ + Geranyldiphosphate | cytosol | 2.5.1.1 | 97478_._11_._peg_._1296 | -
rxn01466_c: Geranyl-diphosphate:isopentenyl-diphosphate geranyltrans-transferase | Isopentenyldiphosphate + Geranyldiphosphate => PPi + H+ + Farnesyldiphosphate | cytosol | 2.5.1.10 | 97478_._11_._peg_._1296 or 97478_._11_._peg_._1296 | -
rxn09345_c: Undecaprenyl diphosphate synthase | 8 Isopentenyldiphosphate + Farnesyldiphosphate <=> 8 PPi + 8 H+ + Bactoprenyl diphosphate | cytosol | 2.5.1.31 | 97478_._11_._peg_._1138 | -
rxn13477_c: (2E,6E)-farnesyl-diphosphate:isopentenyl-diphosphate farnesyltranstransferase (adding 3 isopentenyl units) | 3 Isopentenyldiphosphate + Farnesyldiphosphate => 3 PPi + 3 H+ + all-trans-Hexaprenyl diphosphate | cytosol | 2.5.1.83 | - | -
rxn01500_c: (R)-Mevalonate:NAD+ oxidoreductase (CoA-acetylating) | 2 NAD + CoA + Mevalonic acid <=> 2 NADH + 2 H+ + HMG-CoA | cytosol | 1.1.1.88 | 97478_._11_._peg_._1360 | -